Cardiolipin Biosynthesis CL(14:0/14:0/15:1(11Z)/27:1(11Z)) (SMP0007284, PW008142)

Organism: Saccharomyces cerevisiae
Category: Metabolic

Steps
1. Hydrogen Ion + Glycerone phosphate + NADPH => NADP + Glycerol 3-phosphate
2. (2E)-Hexadecenoyl-CoA + Glycerol 3-phosphate => Coenzyme A + 1-palmitoylglycerol 3-phosphate; catalysed by Glycerol-3-phosphate O-acyltransferase (GPT2, SCT1)
3. Palmityl-CoA + 1-palmitoylglycerol 3-phosphate => Coenzyme A + PA(14:0/14:0); catalysed by oleoyl-CoA: lysophosphatidate acyltransferase (LOA1, ALE1, TGL4, SLC1, TGL5)
4. Transport: PA(14:0/14:0) [Mitochondrial Outer Membrane] => PA(14:0/14:0) [Inner Membrane]; transporter: Ups1/Mdm35p heterodimer (UPS1, MDM35)
5. Transport: PA(14:0/14:0) [Endoplasmic Reticulum] => PA(14:0/14:0) [Mitochondrial Outer Membrane]; transporter: ERMES COMPLEX (MMM1, MDM12, MDM10, MDM34)
6. PA(14:0/14:0) + Cytidine triphosphate + Hydrogen Ion => CDP-DG(14:0/14:0) + Pyrophosphate; catalysed by Phosphatidate cytidylyltransferase (CDS1, TAM41); EC 2.7.7.41
7. CDP-DG(14:0/14:0) + Glycerol 3-phosphate => Cytidine monophosphate + Hydrogen Ion + PGP(14:0/14:0); catalysed by CDP-diacylglycerol--glycerol-3-phosphate 3-phosphatidyltransferase (PGS1); EC 2.7.8.5
8. Water + PGP(14:0/14:0) => PG(14:0/14:0) + Phosphate; catalysed by Phosphatidylglycerophosphatase GEP4, mitochondrial (GEP4); EC 3.1.3.27
9. PG(14:0/14:0) + CDP-DG(15:1(11Z)/27:1(11Z)) => Cytidine monophosphate + Hydrogen Ion + CL(14:0/14:0/15:1(11Z)/27:1(11Z)); catalysed by Cardiolipin synthase (CMP-forming) (CRD1); EC 2.7.8.41
10. CL(14:0/14:0/15:1(11Z)/27:1(11Z)) => CL(14:0/14:0/15:1(11Z)/27:1(11Z)) (the change is not specified)
11. CL(14:0/14:0/15:1(11Z)/27:1(11Z)) => 1-MLCL(0:0/16:0/16:0/16:0); catalysed by lipase Cldp1 (CENPK1137D_3078)
12. 1-MLCL(0:0/16:0/16:0/16:0) => 2-MLCL(16:0/16:0/16:0/0:0)
13. 2-MLCL(16:0/16:0/16:0/0:0) => 2-MLCL(16:0/16:0/16:0/0:0) (the change is not specified)
14. 2-MLCL(16:0/16:0/16:0/0:0) => CL(14:0/14:0/15:1(11Z)/27:1(11Z)); catalysed by transacylase Taz1p (CENPK1137D_1833)

Proteins
Glycerol-3-phosphate O-acyltransferase 2 (GPT2, P36148); Glycerol-3-phosphate O-acyltransferase 1 (SCT1, P32784); acyl-CoA:lyso-phospholipid acyltransferase (ALE1, Q08548); Probable 1-acyl-sn-glycerol-3-phosphate acyltransferase (SLC1, P33333); Lipase 4 (TGL4, P36165); Lysophosphatidic acid:oleoyl-CoA acyltransferase 1 (LOA1, Q06508); Lipase 5 (TGL5, Q12043); CDP-diacylglycerol--glycerol-3-phosphate 3-phosphatidyltransferase (PGS1, P25578); Phosphatidate cytidylyltransferase, mitochondrial (TAM41, P53230); Phosphatidylglycerophosphatase GEP4, mitochondrial (GEP4, P38812); Protein UPS1, mitochondrial (UPS1, Q05776); Mitochondrial distribution and morphology protein 34 (MDM34, P53083); Phosphatidate cytidylyltransferase (CDS1, P38221); Mitochondrial distribution and morphology protein 35 (MDM35, O60200); Maintenance of mitochondrial morphology protein 1 (MMM1, P41800); Mitochondrial distribution and morphology protein 10 (MDM10, P18409); Mitochondrial distribution and morphology protein 12 (MDM12, Q92328); Cardiolipin synthase (CMP-forming) (CRD1, Q07560); lipase Cldp1 (CENPK1137D_3078, N1P9W4); transacylase Taz1p (CENPK1137D_1833, N1NWI7)

Metabolites
(2E)-Hexadecenoyl-CoA; 1-MLCL(0:0/16:0/16:0/16:0); 1-palmitoylglycerol 3-phosphate; 2-MLCL(16:0/16:0/16:0/0:0); CDP-DG(14:0/14:0); CDP-DG(15:1(11Z)/27:1(11Z)); CL(14:0/14:0/15:1(11Z)/27:1(11Z)); Coenzyme A; Cytidine monophosphate; Cytidine triphosphate; Glycerol 3-phosphate; Glycerone phosphate; Hydrogen Ion; NADP; NADPH; PA(14:0/14:0); PG(14:0/14:0); PGP(14:0/14:0); Palmityl-CoA; Phosphate; Pyrophosphate; Water

Summary
The biosynthesis of cardiolipin (CL) begins in the endoplasmic reticulum. Glycerone phosphate interacts with an NADPH resulting in the release of NADP and glycerol 3-phosphate. Glycerol 3-phosphate reacts with glycerol-3-phosphate O-acyltransferase resulting in the release of 1-acyl-sn-glycerol 3-phosphate (lysophosphatidic acid or LysoPA). The resulting compound reacts with an acyl-CoA via lysophosphatidate acyltransferase, resulting in the release of a phosphatidic acid (PA or 1,2-diacyl-sn-glycerol 3-phosphate). Phosphatidic acid is transported to the mitochondrial outer membrane. Once in, it gets transported into the mitochondrial inner membrane. The phosphatidic acid reacts with cytidine triphosphate through a phosphatidate cytidyltransferase resulting in the release of a CDP-diacylglycerol (CDP-DG). The resulting compound reacts with a glycerol 3-phosphate through a CDP-diacylglycerol-glycerol-3-phosphate 3-phosphatidyltransferase resulting in the release of cytidine monophosphate and phosphatidylglycerophosphate (PGP). PGP reacts with phosphatidylglycerophosphatase GEP4 resulting in the release of phosphatidylglycerol (PG). PG reacts with a CDP-DG through a cardiolipin synthase resulting in the release of CL and cytidine monophosphate. Cardiolipin remodelling begins with the removal of an acyl chain to form 1-monolysocardiolipin (1-MLCL) via the lipase Cld1p. This is followed by the enzyme Taz1p transferring an acyl chain from a phospholipid (e.g. phosphatidylcholine) to reform cardiolipin.